One subsystem of AGORA2 Roseburia nov ERR171282, a genome-scale metabolic model of Roseburia nov ERR171282, version 2.01: 14 reactions and 17 genes.

1. Phosphopentomutase, EC 5.4.2.-, 5.4.2.2, 5.4.2.7
   alpha-D-Ribose 1-phosphate <-> alpha-D-Ribose 5-phosphate  (cytosol)
   Genes: ERR171282.contigs.RAST.CDS.2862
   MetaNetX MNXR103115

2. Phosphoribosylpyrophosphate Synthetase, EC 2.7.6.1
   ATP + alpha-D-Ribose 5-phosphate <-> AMP + proton + 5-Phospho-alpha-D-ribose 1-diphosphate  (cytosol)
   Genes: ERR171282.contigs.RAST.CDS.356
   MetaNetX MNXR103215

3. Ribose-5-Phosphate Isomerase, EC 5.3.1.6
   alpha-D-Ribose 5-phosphate <-> D-ribulose 5-phosphate(2-)  (cytosol)
   Genes: ERR171282.contigs.RAST.CDS.2314
   MetaNetX MNXR104084

4. Ribulose 5-Phosphate 3-Epimerase, EC 5.1.3.1
   D-ribulose 5-phosphate(2-) <-> D-xylulose 5-phosphate(2-)  (cytosol)
   Genes: ERR171282.contigs.RAST.CDS.2322
   KEGG R01529; MetaNetX MNXR104083

5. Transketolase, EC 2.2.1.1
   alpha-D-Ribose 5-phosphate + D-xylulose 5-phosphate(2-) <-> Glyceraldehyde 3-phosphate + Sedoheptulose 7-phosphate  (cytosol)
   Genes: (ERR171282.contigs.RAST.CDS.376 or ERR171282.contigs.RAST.CDS.599) or (ERR171282.contigs.RAST.CDS.598 or ERR171282.contigs.RAST.CDS.377)
   MetaNetX MNXR104868

6. 2-Deoxy-D-ribose-5-phosphate acetaldehyde-lyase, EC 4.1.2.4
   2-deoxy-D-ribose 5-phosphate(2-) <-> Acetaldehyde + Glyceraldehyde 3-phosphate  (cytosol)
   Genes: ERR171282.contigs.RAST.CDS.2698
   MetaNetX MNXR50871

7. Transaldolase, EC 2.2.1.2
   Glyceraldehyde 3-phosphate + Sedoheptulose 7-phosphate <-> D-Erythrose 4-phosphate + D-Fructose 6-phosphate  (cytosol)
   Genes: ERR171282.contigs.RAST.CDS.1199 or ERR171282.contigs.RAST.CDS.597
   KEGG R01827; MetaNetX MNXR104715

8. Sedoheptulose 1,7-bisphosphate D-glyceraldehyde-3-phosphate-lyase, EC 4.1.2.13
   Sedoheptulose 1,7-bisphosphate <-> Dihydroxyacetone phosphate + D-Erythrose 4-phosphate  (cytosol)
   Genes: ERR171282.contigs.RAST.CDS.729
   MetaNetX MNXR2186

9. Transketolase, EC 2.2.1.1
   D-Erythrose 4-phosphate + D-xylulose 5-phosphate(2-) <-> D-Fructose 6-phosphate + Glyceraldehyde 3-phosphate  (cytosol)
   Genes: (ERR171282.contigs.RAST.CDS.599 or ERR171282.contigs.RAST.CDS.376) or (ERR171282.contigs.RAST.CDS.377 or ERR171282.contigs.RAST.CDS.598)
   KEGG R01830; MetaNetX MNXR104869

10. ATPSedoheptulose 7-phosphate 1-phosphotransferase, EC 2.7.1.11
   ATP + Sedoheptulose 7-phosphate -> ADP + proton + Sedoheptulose 1,7-bisphosphate  (cytosol)
   Genes: ERR171282.contigs.RAST.CDS.1027 or ERR171282.contigs.RAST.CDS.384 or ERR171282.contigs.RAST.CDS.1661
   MetaNetX MNXR4174

11. D-Ribulokinase, EC 2.7.1.47
   ATP + D-ribulose -> ADP + proton + D-ribulose 5-phosphate(2-)  (cytosol)
   Genes: ERR171282.contigs.RAST.CDS.600

12. L-ribulokinase (L-ribulose), EC 2.7.1.16
   ATP + L-Ribulose -> ADP + proton + L-Ribulose 5-phosphate  (cytosol)
   Genes: ERR171282.contigs.RAST.CDS.600
   MetaNetX MNXR5448

13. Xylulokinase, EC 2.7.1.17
   ATP + D-xylulose -> ADP + proton + D-xylulose 5-phosphate(2-)  (cytosol)
   Genes: ERR171282.contigs.RAST.CDS.1196
   KEGG R01639; MetaNetX MNXR105255

14. 2-Deoxy-D-Ribose 1-Phosphate 1, 5-Phosphomutase Ec:5.4.2.7
   2-Deoxy-D-ribose 1-phosphate <-> 2-deoxy-D-ribose 5-phosphate(2-)  (cytosol)
   Genes: ERR171282.contigs.RAST.CDS.2862
   MetaNetX MNXR4396

Subsystem: Pentose phosphate pathway